One subsystem of GCA_900200035.1 (dienerlab/2026_strain_course), a genome-scale metabolic model of an organism or community that the file does not name: 14 reactions and 10 genes.

reaction | equation | compartment | EC | gene rule | PMID
Chorismate pyruvatemutase | Chorismate => Prephenate | cytosol | 5.4.99.5 | FZTC01000012_1_6 or FZTC01000012_1_8 or FZTC01000015_1_540 or FZTC01000022_1_184 | -
Prephenate:NAD+ oxidoreductase(decarboxylating) | NAD + Prephenate => CO2 + NADH + p-hydroxyphenylpyruvate | cytosol | 1.3.1.12 | FZTC01000012_1_6 or FZTC01000012_1_8 or FZTC01000012_1_9 or FZTC01000015_1_697 | -
L-Tyrosine:2-oxoglutarate aminotransferase | 2-Oxoglutarate + L-Tyrosine <=> L-Glutamate + p-hydroxyphenylpyruvate | cytosol | 2.6.1.1, 2.6.1.57, 2.6.1.27 | FZTC01000007_1_6 or FZTC01000009_1_54 or FZTC01000015_1_898 or FZTC01000017_1_27 | -
L-Aspartate:2-oxoglutarate aminotransferase | 2-Oxoglutarate + L-Aspartate <=> L-Glutamate + Oxaloacetate | cytosol | 2.6.1.1, 2.6.1.57, 2.6.1.27 | FZTC01000007_1_6 or FZTC01000009_1_54 or FZTC01000015_1_898 or FZTC01000017_1_27 | -
L-Tryptophan:2-oxoglutarate aminotransferase | 2-Oxoglutarate + L-Tryptophan <=> L-Glutamate + Indolepyruvate | cytosol | 2.6.1.1, 2.6.1.57, 2.6.1.27 | FZTC01000007_1_6 or FZTC01000009_1_54 or FZTC01000015_1_898 or FZTC01000017_1_27 | -
L-Phenylalanine:2-oxoglutarate aminotransferase | 2-Oxoglutarate + L-Phenylalanine <=> L-Glutamate + Phenylpyruvate | cytosol | 2.6.1.1, 2.6.1.57, 2.6.1.27 | FZTC01000007_1_6 or FZTC01000009_1_54 or FZTC01000015_1_898 or FZTC01000017_1_27 | -
L-Cysteine:2-oxoglutarate aminotransferase | 2-Oxoglutarate + L-Cysteine <=> L-Glutamate + Mercaptopyruvate | cytosol | 2.6.1.1, 2.6.1.57, 2.6.1.27 | FZTC01000007_1_6 or FZTC01000009_1_54 or FZTC01000015_1_898 or FZTC01000017_1_27 | -
L-Cysteate:2-oxoglutarate aminotransferase | 2-Oxoglutarate + L-Cysteate <=> L-Glutamate + 3-Sulfopyruvate | cytosol | 2.6.1.1, 2.6.1.57, 2.6.1.27 | FZTC01000007_1_6 or FZTC01000009_1_54 or FZTC01000015_1_898 or FZTC01000017_1_27 | -
3-Sulfino-L-alanine:2-oxoglutarate aminotransferase | 2-Oxoglutarate + 3-Sulfinoalanine <=> L-Glutamate + 3-Sulfinopyruvate | cytosol | 2.6.1.1, 2.6.1.57, 2.6.1.27 | FZTC01000007_1_6 or FZTC01000009_1_54 or FZTC01000015_1_898 or FZTC01000017_1_27 | -
5-Hydroxy-L-tryptophan:2-oxoglutarate aminotransferase | 2-Oxoglutarate + 5-Hydroxy-L-tryptophan <=> L-Glutamate + 5-Hydroxyindolepyruvate | cytosol | 2.6.1.1, 2.6.1.57, 2.6.1.27 | FZTC01000007_1_6 or FZTC01000009_1_54 or FZTC01000015_1_898 or FZTC01000017_1_27 | -
2-keto-4-methylthiobutyrate transamination | L-Glutamate + 4-methylthio 2-oxobutyrate <=> 2-Oxoglutarate + L-Methionine | cytosol | 2.6.1.1, 2.6.1.57, 2.6.1.27 | FZTC01000007_1_6 or FZTC01000009_1_54 or FZTC01000015_1_898 or FZTC01000017_1_27 | -
L-erythro-4-Hydroxyglutamate:2-oxoglutarate aminotransferase | 2-Oxoglutarate + (2S,4R)-2-amino-4-hydroxypentanedioate <=> L-Glutamate + (2R)-2-hydroxy-4-oxopentanedioate | cytosol | 2.6.1.1, 2.6.1.57, 2.6.1.27 | FZTC01000007_1_6 or FZTC01000009_1_54 or FZTC01000015_1_898 or FZTC01000017_1_27 | -
methionine aminotransferase | L-Tyrosine + 4-methylthio 2-oxobutyrate <=> L-Methionine + p-hydroxyphenylpyruvate | cytosol | 2.6.1.1, 2.6.1.57, 2.6.1.5, 2.6.1.27 | FZTC01000009_1_54 or FZTC01000015_1_898 or FZTC01000017_1_27 | -
L-arogenate:2-oxoglutarate aminotransferase | Oxaloacetate + Pretyrosine <=> L-Aspartate + Prephenate | cytosol | 2.6.1.1, 2.6.1.57, 2.6.1.27 | FZTC01000007_1_6 or FZTC01000009_1_54 or FZTC01000015_1_898 or FZTC01000017_1_27 | -

Genes: FZTC01000007_1_6, FZTC01000009_1_54, FZTC01000015_1_898, FZTC01000017_1_27, FZTC01000012_1_6, FZTC01000012_1_8, FZTC01000015_1_540, FZTC01000022_1_184, FZTC01000012_1_9, FZTC01000015_1_697

Subsystem: L-tyrosine biosynthesis I